Metabolic pathways - Gordonia amarae (part 3 of 9)
KEGG pathway gam01100
Organism: Gordonia amarae (Prokaryotes > Bacteria > Actinomycetota > Gordonia)
Derived from the reference map by orthology, which does not show that the pathway is active here.
Only part of this genome's gene assignments is listed here.

## Lycopene biosynthesis, geranylgeranyl-PP => lycopene (module M00097, complete in this genome)
10. all-trans-Phytofluene <=> all-trans-zeta-Carotene. all-trans-Phytofluene + Acceptor <=> all-trans-zeta-Carotene + Reduced acceptor (R04787, EC 1.3.99.28, 1.3.99.29, 1.3.99.31). Catalysed by phytoene desaturase: crtI.
11. all-trans-zeta-Carotene <=> all-trans-Neurosporene. all-trans-zeta-Carotene + Reduced acceptor + Oxygen <=> all-trans-Neurosporene + 2 H2O + Acceptor (R04798, EC 1.3.99.26, 1.3.99.28, 1.3.99.31). Catalysed by phytoene desaturase: crtI.
12. all-trans-Neurosporene <=> Lycopene. all-trans-Neurosporene + Reduced acceptor + Oxygen <=> Lycopene + Acceptor + 2 H2O (R04800, EC 1.3.99.26, 1.3.99.31). Catalysed by phytoene desaturase: crtI.

## Betaine degradation, bacteria, betaine => pyruvate (module M00975, complete in this genome)
1. Betaine <=> N,N-Dimethylglycine. Betaine + NADH + H+ + Oxygen <=> N,N-Dimethylglycine + NAD+ + Formaldehyde + H2O (R13016, EC 1.14.13.251). Catalysed by glycine betaine monooxygenase A: GII34_03070, GII34_11185; glycine betaine monooxygenase B: GII34_03065.
2. N,N-Dimethylglycine <=> Sarcosine. N,N-Dimethylglycine + Tetrahydrofolate + Oxygen <=> Sarcosine + 5,10-Methylenetetrahydrofolate + Hydrogen peroxide (R01564, EC 1.5.3.10). Catalysed by dimethylglycine oxidase: GII34_03040.
3. Sarcosine <=> Glycine. Sarcosine + H2O + Oxygen <=> Glycine + Formaldehyde + Hydrogen peroxide (R00610, EC 1.5.3.1). Catalysed by sarcosine oxidase: solA (GII34_13025); sarcosine oxidase, subunit alpha: GII34_03050; sarcosine oxidase, subunit beta: GII34_03060; sarcosine oxidase, subunit delta: GII34_03055; sarcosine oxidase, subunit gamma: GII34_03045. Alternatively: Sarcosine + Tetrahydrofolate + Oxygen <=> Glycine + 5,10-Methylenetetrahydrofolate + Hydrogen peroxide (R12967, EC 1.5.3.24). Catalysed by sarcosine oxidase, subunit alpha: GII34_03050; sarcosine oxidase, subunit beta: GII34_03060; sarcosine oxidase, subunit delta: GII34_03055; sarcosine oxidase, subunit gamma: GII34_03045.
4. Glycine <=> L-Serine. 5,10-Methylenetetrahydrofolate + Glycine + H2O <=> Tetrahydrofolate + L-Serine (R00945, EC 2.1.2.1). Catalysed by glycine hydroxymethyltransferase: GII34_07170.
5. L-Serine <=> Pyruvate. L-Serine <=> Pyruvate + Ammonia (R00220, EC 4.3.1.17, 4.3.1.19). Catalysed by L-serine dehydratase: GII34_03075; threonine dehydratase: GII34_07785, ilvA (GII34_14190).

## Methylcitrate cycle (module M00982, complete in this genome)
1. Oxaloacetate + Propanoyl-CoA <=> 2-Methylcitrate. Reaction R00931.
2. 2-Methylcitrate <=> 2-Methyl-trans-aconitate. Reaction R11263.
3. 2-Methyl-trans-aconitate <=> (Z)-But-2-ene-1,2,3-tricarboxylate. Reaction R11264.
- Alternative to steps 2-3: 2-Methylcitrate <=> (Z)-But-2-ene-1,2,3-tricarboxylate. 2-Methylcitrate <=> (Z)-But-2-ene-1,2,3-tricarboxylate + H2O (R04424, EC 4.2.1.79). Catalysed by 2-methylcitrate dehydratase: GII34_08050.
4. (Z)-But-2-ene-1,2,3-tricarboxylate <=> (2S,3R)-3-Hydroxybutane-1,2,3-tricarboxylate. (2S,3R)-3-Hydroxybutane-1,2,3-tricarboxylate <=> (Z)-But-2-ene-1,2,3-tricarboxylate + H2O (R04425, EC 4.2.1.99). Catalysed by aconitate hydratase A / 2-methylisocitrate dehydratase: acnA.
5. (2S,3R)-3-Hydroxybutane-1,2,3-tricarboxylate <=> Succinate. (2S,3R)-3-Hydroxybutane-1,2,3-tricarboxylate <=> Pyruvate + Succinate (R00409, EC 4.1.3.30). Catalysed by isocitrate/methylisocitrate lyase: aceA (GII34_02120); methylisocitrate lyase: prpB (GII34_08055).
6. Succinate <=> Fumarate. Reaction R02164 (GII34_07865, sdhB, sdhC), as in step 8 of module M00009.
7. Fumarate <=> (S)-Malate. Reaction R01082 (GII34_07200, GII34_07195), as in step 9 of module M00009.
8. (S)-Malate <=> Oxaloacetate. Reaction R00361 (GII34_01415, mqo), as in step 10 of module M00009.

## Guanine ribonucleotide biosynthesis, IMP => GDP,GTP (module M00050, complete in this genome)
1. IMP <=> Xanthosine 5'-phosphate. IMP + NAD+ + H2O <=> Xanthosine 5'-phosphate + NADH + H+ (R01130, EC 1.1.1.205). Catalysed by IMP dehydrogenase: guaB (GII34_07625), GII34_07630.
2. Xanthosine 5'-phosphate <=> GMP. ATP + Xanthosine 5'-phosphate + Ammonia <=> AMP + Diphosphate + GMP (R01230, EC 6.3.5.2). Catalysed by GMP synthase (glutamine-hydrolysing): GII34_03085, guaA (GII34_07650), GII34_08395. Alternatively: ATP + Xanthosine 5'-phosphate + L-Glutamine + H2O <=> AMP + Diphosphate + GMP + L-Glutamate (R01231, EC 6.3.5.2). Catalysed by GMP synthase (glutamine-hydrolysing): GII34_03085, guaA, GII34_08395.
3. GMP <=> GDP. ATP + GMP <=> ADP + GDP (R00332, EC 2.7.4.8). Catalysed by guanylate kinase: GII34_12565.
4. GDP <=> GTP. ATP + GDP <=> ADP + GTP (R00330, EC 2.7.4.6). Catalysed by nucleoside-diphosphate kinase: GII34_09425.

## Ectoine biosynthesis, aspartate => ectoine (module M00033, complete in this genome)
1. L-Aspartate <=> 4-Phospho-L-aspartate. Reaction R00480 (GII34_21170), as in step 1 of module M00016.
2. 4-Phospho-L-aspartate <=> L-Aspartate 4-semialdehyde. Reaction R02291 (GII34_21165), as in step 2 of module M00016.
3. L-Aspartate 4-semialdehyde <=> L-2,4-Diaminobutanoate. L-Glutamate + L-Aspartate 4-semialdehyde <=> 2-Oxoglutarate + L-2,4-Diaminobutanoate (R06977, EC 2.6.1.76). Catalysed by diaminobutyrate-2-oxoglutarate transaminase: ectB (GII34_09465).
4. L-2,4-Diaminobutanoate <=> N(gamma)-Acetyldiaminobutyrate. L-2,4-Diaminobutanoate + Acetyl-CoA <=> N(gamma)-Acetyldiaminobutyrate + CoA (R06978, EC 2.3.1.178). Catalysed by L-2,4-diaminobutyric acid acetyltransferase: ectA (GII34_09470).
5. N(gamma)-Acetyldiaminobutyrate <=> Ectoine. N(gamma)-Acetyldiaminobutyrate <=> H2O + Ectoine (R06979, EC 4.2.1.108). Catalysed by L-ectoine synthase: ectC (GII34_09460).

## NAD biosynthesis, aspartate => quinolinate => NAD (module M00115, complete in this genome)
1. L-Aspartate <=> Iminoaspartate. L-Aspartate + Oxygen <=> Iminoaspartate + Hydrogen peroxide (R00481, EC 1.4.3.16). Catalysed by L-aspartate oxidase: nadB (GII34_01505).
2. Iminoaspartate <=> Quinolinate. Quinolinate + 2 H2O + Orthophosphate <=> Iminoaspartate + Glycerone phosphate (R04292, EC 2.5.1.72). Catalysed by quinolinate synthase: nadA (GII34_14090).
3. Quinolinate <=> Nicotinate D-ribonucleotide. Nicotinate D-ribonucleotide + Diphosphate + CO2 <=> Quinolinate + 5-Phospho-alpha-D-ribose 1-diphosphate (R03348, EC 2.4.2.19). Catalysed by nicotinate-nucleotide pyrophosphorylase (carboxylating): GII34_14085.
4. Nicotinate D-ribonucleotide <=> Deamino-NAD+. ATP + Nicotinate D-ribonucleotide <=> Diphosphate + Deamino-NAD+ (R03005, EC 2.7.7.18). Catalysed by nicotinate-nucleotide adenylyltransferase: GII34_15310.
5. Deamino-NAD+ <=> NAD+. ATP + Deamino-NAD+ + L-Glutamine + H2O <=> AMP + Diphosphate + NAD+ + L-Glutamate (R00257, EC 6.3.5.1). Catalysed by NAD+ synthase (glutamine-hydrolysing): GII34_05520.

## Coenzyme A biosynthesis, pantothenate => CoA (module M00120, complete in this genome)
1. Pantothenate <=> D-4'-Phosphopantothenate. ATP + Pantothenate <=> ADP + D-4'-Phosphopantothenate (R03018, EC 2.7.1.33). Catalysed by type I pantothenate kinase: GII34_07160; type III pantothenate kinase: GII34_19020.
2. D-4'-Phosphopantothenate <=> (R)-4'-Phosphopantothenoyl-L-cysteine. CTP + D-4'-Phosphopantothenate + L-Cysteine <=> CMP + Diphosphate + (R)-4'-Phosphopantothenoyl-L-cysteine (R04231, EC 6.3.2.5). Catalysed by phosphopantothenoylcysteine decarboxylase / phosphopantothenate---cysteine ligase: coaBC (GII34_12555).
3. (R)-4'-Phosphopantothenoyl-L-cysteine <=> Pantetheine 4'-phosphate. (R)-4'-Phosphopantothenoyl-L-cysteine <=> Pantetheine 4'-phosphate + CO2 (R03269, EC 4.1.1.36). Catalysed by phosphopantothenoylcysteine decarboxylase / phosphopantothenate---cysteine ligase: coaBC.
4. Pantetheine 4'-phosphate <=> Dephospho-CoA. ATP + Pantetheine 4'-phosphate <=> Diphosphate + Dephospho-CoA (R03035, EC 2.7.7.3). Catalysed by pantetheine-phosphate adenylyltransferase: coaD (GII34_09485).
5. Dephospho-CoA <=> CoA. ATP + Dephospho-CoA <=> ADP + CoA (R00130, EC 2.7.1.24). Catalysed by dephospho-CoA kinase: GII34_13635.

## Biotin biosynthesis, pimeloyl-ACP/CoA => biotin (module M00123, complete in this genome)
1. Pimeloyl-[acyl-carrier protein] <=> 8-Amino-7-oxononanoate. Pimeloyl-[acyl-carrier protein] + L-Alanine <=> 8-Amino-7-oxononanoate + Acyl-carrier protein + CO2 (R10124, EC 2.3.1.47). Catalysed by 8-amino-7-oxononanoate synthase: GII34_14125.
2. New starting compound: Pimeloyl-CoA <=> 8-Amino-7-oxononanoate. Pimeloyl-CoA + L-Alanine <=> 8-Amino-7-oxononanoate + CoA + CO2 (R03210, EC 2.3.1.47). Catalysed by 8-amino-7-oxononanoate synthase: GII34_14125.
3. 8-Amino-7-oxononanoate <=> 7,8-Diaminononanoate. S-Adenosyl-L-methionine + 8-Amino-7-oxononanoate <=> S-Adenosyl-4-methylthio-2-oxobutanoate + 7,8-Diaminononanoate (R03231, EC 2.6.1.62). Catalysed by adenosylmethionine---8-amino-7-oxononanoate aminotransferase: GII34_14130.
4. 7,8-Diaminononanoate <=> Dethiobiotin. ATP + 7,8-Diaminononanoate + CO2 <=> ADP + Orthophosphate + Dethiobiotin (R03182, EC 6.3.3.3). Catalysed by dethiobiotin synthetase: bioD (GII34_14120).
5. Dethiobiotin <=> Biotin. Dethiobiotin + Sulfur donor + 2 S-Adenosyl-L-methionine + 2 e- + 2 H+ <=> Biotin + 2 L-Methionine + 2 5'-Deoxyadenosine (R01078, EC 2.8.1.6). Catalysed by biotin synthase: bioB (GII34_14115).

## Galactofuranan biosynthesis, decaprenyl phosphate + UDP-GlcNAc (+ dTDP-Rha/UDP-Galf) => GL-5 (module M00888, complete in this genome)
1. Decaprenol phosphate + UDP-N-acetyl-D-glucosamine <=> GlcNAc-pyrophosphoryldecaprenol. UDP-N-acetyl-D-glucosamine + Decaprenol phosphate <=> UMP + GlcNAc-pyrophosphoryldecaprenol (R12075, EC 2.7.8.35). Catalysed by UDP-GlcNAc:undecaprenyl-phosphate/decaprenyl-phosphate GlcNAc-1-phosphate transferase: GII34_08590.
2. GlcNAc-pyrophosphoryldecaprenol + dTDP-L-rhamnose <=> Rhamnosyl-N-acetyl-glucosaminyl-decaprenyl diphosphate. dTDP-L-rhamnose + GlcNAc-pyrophosphoryldecaprenol <=> dTDP + Rhamnosyl-N-acetyl-glucosaminyl-decaprenyl diphosphate (R12077, EC 2.4.1.289). Catalysed by N-acetylglucosaminyl-diphospho-decaprenol L-rhamnosyltransferase: GII34_08215.
3. Rhamnosyl-N-acetyl-glucosaminyl-decaprenyl diphosphate + UDP-alpha-D-galactofuranose <=> Glycolipid 3. UDP-alpha-D-galactofuranose + Rhamnosyl-N-acetyl-glucosaminyl-decaprenyl diphosphate <=> UDP + Glycolipid 3 (R12078, EC 2.4.1.287). Catalysed by rhamnopyranosyl-N-acetylglucosaminyl-diphospho-decaprenol beta-1,3/1,4-galactofuranosyltransferase: GII34_22285.
4. Glycolipid 3 <=> Glycolipid 4. UDP-alpha-D-galactofuranose + Glycolipid 3 <=> UDP + Glycolipid 4 (R12079, EC 2.4.1.287). Catalysed by rhamnopyranosyl-N-acetylglucosaminyl-diphospho-decaprenol beta-1,3/1,4-galactofuranosyltransferase: GII34_22285.
5. Glycolipid 4 <=> Glycolipid 5. UDP-alpha-D-galactofuranose + Glycolipid 4 <=> UDP + Glycolipid 5 (R12080, EC 2.4.1.288). Catalysed by galactofuranosylgalactofuranosylrhamnosyl-N-acetylglucosaminyl-diphospho-decaprenol beta-1,5/1,6-galactofuranosyltransferase: GII34_22610.

## GABA (gamma-Aminobutyrate) shunt (module M00027, complete in this genome)
1. L-Glutamate <=> 4-Aminobutanoate. L-Glutamate <=> 4-Aminobutanoate + CO2 (R00261, EC 4.1.1.15). Catalysed by glutamate decarboxylase: GII34_11905.
2. 4-Aminobutanoate <=> Succinate semialdehyde. 4-Aminobutanoate + 2-Oxoglutarate <=> Succinate semialdehyde + L-Glutamate (R01648, EC 2.6.1.19). Catalysed by 4-aminobutyrate aminotransferase: GII34_11330; 4-aminobutyrate aminotransferase / (S)-3-amino-2-methylpropionate transaminase / 5-aminovalerate transaminase: gabT (GII34_03530).
3. Succinate semialdehyde <=> Succinate. Succinate semialdehyde + NAD+ + H2O <=> Succinate + NADH + H+ (R00713, EC 1.2.1.16). Catalysed by succinate-semialdehyde dehydrogenase / glutarate-semialdehyde dehydrogenase: GII34_03535, GII34_11340, GII34_22930. Alternatively: Succinate semialdehyde + NADP+ + H2O <=> Succinate + NADPH + H+ (R00714, EC 1.2.1.16, 1.2.1.79). Catalysed by succinate-semialdehyde dehydrogenase / glutarate-semialdehyde dehydrogenase: GII34_03535, GII34_11340, GII34_22930.

## Methionine degradation (module M00035, complete in this genome)
1. L-Methionine <=> S-Adenosyl-L-methionine. Orthophosphate + Diphosphate + S-Adenosyl-L-methionine <=> ATP + L-Methionine + H2O (R00177, EC 2.5.1.6). Catalysed by S-adenosylmethionine synthetase: GII34_12550.
2. S-Adenosyl-L-methionine <=> S-Adenosyl-L-homocysteine. S-Adenosyl-L-methionine + DNA cytosine <=> S-Adenosyl-L-homocysteine + 5-Methylcytosine in DNA (R04858, EC 2.1.1.37). Catalysed by DNA (cytosine-5)-methyltransferase 1: dcm (GII34_01245).
3. S-Adenosyl-L-homocysteine <=> L-Homocysteine. S-Adenosyl-L-homocysteine + H2O <=> Adenosine + L-Homocysteine (R00192, EC 3.13.2.1). Catalysed by adenosylhomocysteinase: GII34_17400.
4. L-Serine + L-Homocysteine <=> L-Cystathionine. L-Serine + L-Homocysteine <=> L-Cystathionine + H2O (R01290, EC 4.2.1.22). Catalysed by cystathionine beta-synthase: GII34_07025.

## Adenine ribonucleotide biosynthesis, IMP => ADP,ATP (module M00049, complete in this genome)
1. IMP <=> N6-(1,2-Dicarboxyethyl)-AMP. GTP + IMP + L-Aspartate <=> GDP + Orthophosphate + N6-(1,2-Dicarboxyethyl)-AMP (R01135, EC 6.3.4.4). Catalysed by adenylosuccinate synthase: GII34_16710, GII34_19175.
2. N6-(1,2-Dicarboxyethyl)-AMP <=> AMP. N6-(1,2-Dicarboxyethyl)-AMP <=> Fumarate + AMP (R01083, EC 4.3.2.2). Catalysed by adenylosuccinate lyase: GII34_03200.
3. AMP <=> ADP. ATP + AMP <=> 2 ADP (R00127, EC 2.7.4.3). Catalysed by adenylate kinase: GII34_17595.
4. ADP <=> ATP. ATP + NDP <=> ADP + Nucleoside triphosphate (R00331, EC 2.7.4.6). Catalysed by nucleoside-diphosphate kinase: GII34_09425.

## UDP-Glc biosynthesis, Glc => UDP-Glc (module M00549, complete in this genome)
1. alpha-D-Glucose <=> alpha-D-Glucose 6-phosphate. Reaction R01786 (GII34_14440), as in step 1 of module M00001. Alternatively: Reaction R02189 (GII34_10430), as in step 1 of module M00001.
2. alpha-D-Glucose 6-phosphate <=> D-Glucose 1-phosphate. D-Glucose 1-phosphate <=> alpha-D-Glucose 6-phosphate (R00959, EC 5.4.2.2). Catalysed by phosphoglucomutase: GII34_16780.
3. D-Glucose 1-phosphate <=> UDP-glucose. UTP + D-Glucose 1-phosphate <=> Diphosphate + UDP-glucose (R00289, EC 2.7.7.9). Catalysed by UTP--glucose-1-phosphate uridylyltransferase: GII34_06300.

## Glycine cleavage system (module M00621, complete in this genome)
1. Glycine + Lipoylprotein <=> [Protein]-S8-aminomethyldihydrolipoyllysine + CO2 (R03425, EC 1.4.4.2). Catalysed by glycine cleavage system P protein (glycine dehydrogenase): gcvP (GII34_13125).
2. [Protein]-S8-aminomethyldihydrolipoyllysine + Tetrahydrofolate <=> Dihydrolipoylprotein + 5,10-Methylenetetrahydrofolate + Ammonia (R04125, EC 2.1.2.10). Catalysed by glycine cleavage system T protein (aminomethyltransferase): gcvT (GII34_14600).
3. Dihydrolipoylprotein <=> Lipoylprotein. Dihydrolipoylprotein + NAD+ <=> Lipoylprotein + NADH + H+ (R03815, EC 1.8.1.4). Catalysed by dihydrolipoyl dehydrogenase: lpdA.
4. From the substrate of step 2: Glycine + Tetrahydrofolate <=> Ammonia + 5,10-Methylenetetrahydrofolate. Glycine + Tetrahydrofolate + NAD+ <=> 5,10-Methylenetetrahydrofolate + Ammonia + CO2 + NADH + H+ (R01221, EC 1.4.1.27). Catalysed by glycine cleavage system P protein (glycine dehydrogenase): gcvP; dihydrolipoyl dehydrogenase: lpdA; glycine cleavage system T protein (aminomethyltransferase): gcvT; glycine cleavage system H protein: gcvH (GII34_13150).

## Catechol ortho-cleavage, catechol => 3-oxoadipate (module M00568, complete in this genome)
1. Catechol <=> cis,cis-Muconate. Catechol + Oxygen <=> cis,cis-Muconate (R00817, EC 1.13.11.1). Catalysed by catechol 1,2-dioxygenase: GII34_07115, catA (GII34_20380).
2. cis,cis-Muconate <=> (S)-5-Oxo-2,5-dihydrofuran-2-acetate (R06989, EC 5.5.1.1). Catalysed by muconate cycloisomerase: GII34_07120.
3. (S)-5-Oxo-2,5-dihydrofuran-2-acetate <=> 2-Oxo-2,3-dihydrofuran-5-acetate (R06990, EC 5.3.3.4). Catalysed by muconolactone D-isomerase: catC (GII34_20375).
4. 2-Oxo-2,3-dihydrofuran-5-acetate <=> 3-Oxoadipate. 2-Oxo-2,3-dihydrofuran-5-acetate + H2O <=> 3-Oxoadipate (R02991, EC 3.1.1.24). Catalysed by 3-oxoadipate enol-lactonase: GII34_01500, GII34_07270.

## Leucine biosynthesis, 2-oxoisovalerate => 2-oxoisocaproate (module M00432, complete in this genome)
1. 3-Methyl-2-oxobutanoic acid + Acetyl-CoA <=> alpha-Isopropylmalate. alpha-Isopropylmalate + CoA <=> Acetyl-CoA + 3-Methyl-2-oxobutanoic acid + H2O (R01213, EC 2.3.3.13). Catalysed by 2-isopropylmalate synthase: leuA (GII34_21245).
2. alpha-Isopropylmalate => (2R,3S)-3-Isopropylmalate. alpha-Isopropylmalate <=> 2-Isopropylmaleate + H2O (R03968, EC 4.2.1.33). Catalysed by 3-isopropylmalate/(R)-2-methylmalate dehydratase large subunit: leuC (GII34_15455); 3-isopropylmalate/(R)-2-methylmalate dehydratase small subunit: leuD (GII34_15450). Then: (2R,3S)-3-Isopropylmalate <=> 2-Isopropylmaleate + H2O (R04001, EC 4.2.1.33). Catalysed by 3-isopropylmalate/(R)-2-methylmalate dehydratase large subunit: leuC; 3-isopropylmalate/(R)-2-methylmalate dehydratase small subunit: leuD.
3. (2R,3S)-3-Isopropylmalate <=> 4-Methyl-2-oxopentanoate. (2R,3S)-3-Isopropylmalate + NAD+ <=> (2S)-2-Isopropyl-3-oxosuccinate + NADH + H+ (R04426, EC 1.1.1.85). Catalysed by 3-isopropylmalate dehydrogenase: GII34_13725, GII34_15500. Then: 4-Methyl-2-oxopentanoate + CO2 <=> (2S)-2-Isopropyl-3-oxosuccinate (R01652). Non-enzymatic.

## dTDP-L-Rha biosynthesis, Glc-1P => dTDP-L-Rha (module M00793, complete in this genome)
1. D-Glucose 1-phosphate <=> dTDP-glucose. dTTP + D-Glucose 1-phosphate <=> Diphosphate + dTDP-glucose (R02328, EC 2.7.7.24). Catalysed by glucose-1-phosphate thymidylyltransferase: rfbA (GII34_20650).
2. dTDP-glucose <=> dTDP-4-oxo-6-deoxy-D-glucose. dTDP-glucose <=> dTDP-4-oxo-6-deoxy-D-glucose + H2O (R06513, EC 4.2.1.46). Catalysed by dTDP-glucose 4,6-dehydratase: rfbB (GII34_20655).
3. dTDP-4-oxo-6-deoxy-D-glucose <=> dTDP-4-dehydro-beta-L-rhamnose (R06514, EC 5.1.3.13). Catalysed by dTDP-4-dehydrorhamnose 3,5-epimerase: GII34_04220, GII34_20645.
4. dTDP-4-dehydro-beta-L-rhamnose <=> dTDP-L-rhamnose. dTDP-L-rhamnose + NADP+ <=> dTDP-4-dehydro-beta-L-rhamnose + NADPH + H+ (R02777, EC 1.1.1.133). Catalysed by dTDP-4-dehydrorhamnose reductase: rfbD (GII34_08210).

## Glycogen biosynthesis, glucose-1P => glycogen/starch (module M00854, complete in this genome)
1. D-Glucose 1-phosphate <=> UDP-glucose. Reaction R00289 (GII34_06300), as in step 3 of module M00549.
2. UDP-glucose <=> Amylose. UDP-glucose + Amylose <=> UDP + Amylose (R00292, EC 2.4.1.11). Catalysed by glycogen synthase: GII34_15820.
3. From the substrate of step 1: D-Glucose 1-phosphate <=> ADP-glucose. ATP + D-Glucose 1-phosphate <=> Diphosphate + ADP-glucose (R00948, EC 2.7.7.27). Catalysed by glucose-1-phosphate adenylyltransferase: glgC (GII34_16040).
4. ADP-glucose <=> Amylose. Reaction R02421.
5. Amylose <=> Starch (R02110, EC 2.4.1.18). Catalysed by 1,4-alpha-glucan branching enzyme: glgB (GII34_08795); 1,4-alpha-glucan branching enzyme: GII34_15815.

## Lipoic acid biosynthesis, plants and bacteria, octanoyl-ACP => dihydrolipoyl-E2/H (module M00881, complete in this genome)
1. Octanoyl-[acp] <=> [Lipoyl-carrier protein E2]-N6-octanoyl-L-lysine. Octanoyl-[acp] + Lipoyl-carrier protein E2 <=> [Lipoyl-carrier protein E2]-N6-octanoyl-L-lysine + Acyl-carrier protein (R12427, EC 2.3.1.181). Catalysed by lipoyl(octanoyl) transferase: lipB (GII34_14620).
2. [Lipoyl-carrier protein E2]-N6-octanoyl-L-lysine <=> Enzyme N6-(dihydrolipoyl)lysine. [Lipoyl-carrier protein E2]-N6-octanoyl-L-lysine + [Fe-S] cluster scaffold protein carrying a [4Fe-4S]2+ cluster + 2 S-Adenosyl-L-methionine + 2 Reduced [2Fe-2S] ferredoxin + 8 H+ <=> Enzyme N6-(dihydrolipoyl)lysine + [Fe-S] cluster scaffold protein + 2 Hydrogen sulfide + 4 Fe2+ + 2 L-Methionine + 2 5'-Deoxyadenosine + 2 Oxidized [2Fe-2S] ferredoxin (R12423, EC 2.8.1.8). Catalysed by lipoyl synthase: lipA (GII34_14625).
3. From the substrate of step 1: Octanoyl-[acp] <=> [Glycine cleavage system H]-N6-octanoyl-L-lysine. Octanoyl-[acp] + Glycine cleavage system H <=> [Glycine cleavage system H]-N6-octanoyl-L-lysine + Acyl-carrier protein (R12428, EC 2.3.1.181). Catalysed by lipoyl(octanoyl) transferase: lipB.
4. [Glycine cleavage system H]-N6-octanoyl-L-lysine <=> Dihydrolipoylprotein. [Glycine cleavage system H]-N6-octanoyl-L-lysine + [Fe-S] cluster scaffold protein carrying a [4Fe-4S]2+ cluster + 2 S-Adenosyl-L-methionine + 2 Reduced [2Fe-2S] ferredoxin + 8 H+ <=> Dihydrolipoylprotein + [Fe-S] cluster scaffold protein + 2 Hydrogen sulfide + 4 Fe2+ + 2 L-Methionine + 2 5'-Deoxyadenosine + 2 Oxidized [2Fe-2S] ferredoxin (R12424, EC 2.8.1.8). Catalysed by lipoyl synthase: lipA.

## Mycolic acid biosynthesis, meromycolic acid + alpha-carboxyacyl-CoA + trehalose => TMM => TDM/mAGP/GMM (module M00887, complete in this genome)
1. Very-long-chain acyl-CoA <=> Very-long-chain alpha-carboxyacyl-CoA. ATP + Very-long-chain acyl-CoA + HCO3- <=> ADP + Orthophosphate + Very-long-chain alpha-carboxyacyl-CoA (R13256, EC 6.4.1.-). Catalysed by acetyl-CoA/propionyl-CoA/long-chain acyl-CoA carboxylase, biotin carboxylase, biotin carboxyl carrier protein: GII34_08105; propionyl-CoA/long-chain acyl-CoA carboxylase carboxyl transferase subunit: GII34_08135; acyl-CoA carboxylase epsilon subunit: GII34_08130.
2. New starting compound: Meromycolic acid <=> Meromycoloyl-[acp Pks13]. Reaction R13274.
3. Meromycoloyl-[acp Pks13] + Very-long-chain alpha-carboxyacyl-CoA + alpha,alpha-Trehalose <=> Trehalose mycolic-beta-ketoester. Reaction R13275.
4. Trehalose mycolic-beta-ketoester <=> Trehalose monomycolate. Reaction R13276.
5. Trehalose monomycolate <=> Trehalose dimycolate. 2 Trehalose monomycolate <=> alpha,alpha-Trehalose + Trehalose dimycolate (R13277, EC 2.3.1.122). Catalysed by diacylglycerol O-acyltransferase / trehalose O-mycolyltransferase / mycolyltransferase Ag85: GII34_01480, GII34_03390, GII34_14095, GII34_17485, GII34_17845, GII34_17855, GII34_18145, GII34_21730, GII34_22590.
6. From the product of step 4: Trehalose monomycolate <=> mAGP. Trehalose monomycolate + AGP <=> alpha,alpha-Trehalose + mAGP (R13278, EC 2.3.1.-). Catalysed by diacylglycerol O-acyltransferase / trehalose O-mycolyltransferase / mycolyltransferase Ag85: GII34_01480, GII34_03390, GII34_14095, GII34_17485, GII34_17845, GII34_17855, GII34_18145, GII34_21730, GII34_22590.
7. From the product of step 4: Trehalose monomycolate + D-Glucose <=> Glucose monomycolate. Trehalose monomycolate + D-Glucose <=> alpha,alpha-Trehalose + Glucose monomycolate (R13280, EC 2.3.1.-). Catalysed by diacylglycerol O-acyltransferase / trehalose O-mycolyltransferase / mycolyltransferase Ag85: GII34_01480, GII34_03390, GII34_14095, GII34_17485, GII34_17845, GII34_17855, GII34_18145, GII34_21730, GII34_22590.

## Serine biosynthesis, glycerate-3P => serine (module M00020, complete in this genome)
1. 3-Phospho-D-glycerate <=> 3-Phosphonooxypyruvate. 3-Phospho-D-glycerate + NAD+ <=> 3-Phosphonooxypyruvate + NADH + H+ (R01513, EC 1.1.1.95). Catalysed by D-3-phosphoglycerate dehydrogenase / 2-oxoglutarate reductase: GII34_15505.
2. 3-Phosphonooxypyruvate <=> O-Phospho-L-serine. O-Phospho-L-serine + 2-Oxoglutarate <=> 3-Phosphonooxypyruvate + L-Glutamate (R04173, EC 2.6.1.52). Catalysed by phosphoserine aminotransferase: GII34_05925.
3. O-Phospho-L-serine <=> L-Serine. O-Phospho-L-serine + H2O <=> L-Serine + Orthophosphate (R00582, EC 3.1.3.3). Catalysed by phosphoserine phosphatase: serB (GII34_15905).

## Proline biosynthesis, glutamate => proline (module M00015, complete in this genome)
1. L-Glutamate <=> L-Glutamyl 5-phosphate. ATP + L-Glutamate <=> ADP + L-Glutamyl 5-phosphate (R00239, EC 2.7.2.11). Catalysed by glutamate 5-kinase: GII34_09450.
2. L-Glutamyl 5-phosphate <=> L-Glutamate 5-semialdehyde. L-Glutamate 5-semialdehyde + Orthophosphate + NADP+ <=> L-Glutamyl 5-phosphate + NADPH + H+ (R03313, EC 1.2.1.41). Catalysed by glutamate-5-semialdehyde dehydrogenase: GII34_15325.
3. L-Glutamate 5-semialdehyde <=> (S)-1-Pyrroline-5-carboxylate. L-Glutamate 5-semialdehyde <=> (S)-1-Pyrroline-5-carboxylate + H2O (R03314). Non-enzymatic.
4. (S)-1-Pyrroline-5-carboxylate <=> L-Proline. L-Proline + NADP+ <=> (S)-1-Pyrroline-5-carboxylate + NADPH + H+ (R01251, EC 1.5.1.2). Catalysed by pyrroline-5-carboxylate reductase: proC (GII34_03865).

## Acylglycerol degradation (module M00098, complete in this genome)
1. Triacylglycerol <=> 1,2-Diacyl-sn-glycerol. Triacylglycerol + H2O <=> 1,2-Diacyl-sn-glycerol + Fatty acid (R02250, EC 3.1.1.3). Catalysed by triacylglycerol lipase: GII34_04670, GII34_06065.
2. 1,2-Diacyl-sn-glycerol <=> 1-Acylglycerol. 1,2-Diacyl-sn-glycerol + H2O <=> 1-Acylglycerol + Fatty acid (R02687, EC 3.1.1.3). Catalysed by triacylglycerol lipase: GII34_04670, GII34_06065.
3. 1-Acylglycerol <=> Glycerol. 1-Acylglycerol + H2O <=> Glycerol + Fatty acid (R01351, EC 3.1.1.23). Catalysed by acylglycerol lipase: GII34_10500.

## Propanoyl-CoA metabolism, propanoyl-CoA => succinyl-CoA (module M00741, complete in this genome)
1. Propanoyl-CoA <=> (S)-Methylmalonyl-CoA. ATP + Propanoyl-CoA + HCO3- <=> ADP + Orthophosphate + (S)-Methylmalonyl-CoA (R01859, EC 6.4.1.3). Catalysed by acetyl-CoA/propionyl-CoA/long-chain acyl-CoA carboxylase, biotin carboxylase, biotin carboxyl carrier protein: GII34_08105; acetyl-CoA/propionyl-CoA carboxylase carboxyl transferase subunit: GII34_14925; propionyl-CoA/long-chain acyl-CoA carboxylase carboxyl transferase subunit: GII34_08135; acyl-CoA carboxylase epsilon subunit: GII34_08130.
2. (S)-Methylmalonyl-CoA <=> (R)-Methylmalonyl-CoA. (R)-Methylmalonyl-CoA <=> (S)-Methylmalonyl-CoA (R02765, EC 5.1.99.1). Catalysed by methylmalonyl-CoA/ethylmalonyl-CoA epimerase: mce (GII34_08755).
3. (R)-Methylmalonyl-CoA <=> Succinyl-CoA (R00833, EC 5.4.99.2). Catalysed by methylmalonyl-CoA mutase: scpA (GII34_12035), GII34_12040.

## Dissimilatory nitrate reduction, nitrate => ammonia (module M00530, complete in this genome)
1. Nitrate <=> Nitrite. Nitrite + Acceptor + H2O <=> Nitrate + Reduced acceptor (R00798, EC 1.7.99.-). Catalysed by nitrate reductase / nitrite oxidoreductase, alpha subunit: GII34_17770; nitrate reductase / nitrite oxidoreductase, beta subunit: narH (GII34_17775); nitrate reductase gamma subunit: narI (GII34_17785). Alternatively: Nitrate + Hydroquinone <=> Nitrite + Quinone + H2O (R09497, EC 1.7.5.1). Catalysed by nitrate reductase / nitrite oxidoreductase, alpha subunit: GII34_17770; nitrate reductase / nitrite oxidoreductase, beta subunit: narH; nitrate reductase gamma subunit: narI.
2. Nitrite <=> Ammonia. Ammonia + 3 NAD+ + 2 H2O <=> Nitrite + 3 NADH + 3 H+ (R00787, EC 1.7.1.15, 1.7.1.4). Catalysed by nitrite reductase (NADH) large subunit: nirB (GII34_17085); nitrite reductase (NADH) small subunit: nirD (GII34_17080); nitrite reductase [NAD(P)H] small subunit: GII34_04915; nitrite reductase [NAD(P)H] large subunit: GII34_04910.

## Phosphatidylethanolamine (PE) biosynthesis, PA => PS => PE (module M00093, complete in this genome)
1. Phosphatidate <=> CDP-diacylglycerol. CTP + Phosphatidate <=> Diphosphate + CDP-diacylglycerol (R01799, EC 2.7.7.41). Catalysed by phosphatidate cytidylyltransferase: GII34_09685.
2. CDP-diacylglycerol <=> Phosphatidylserine. CDP-diacylglycerol + L-Serine <=> CMP + Phosphatidylserine (R01800, EC 2.7.8.8). Catalysed by CDP-diacylglycerol---serine O-phosphatidyltransferase: GII34_20915.
3. Phosphatidylserine <=> Phosphatidylethanolamine. Phosphatidylserine <=> Phosphatidylethanolamine + CO2 (R02055, EC 4.1.1.65). Catalysed by phosphatidylserine decarboxylase: GII34_20910.

## Arginine biosynthesis, ornithine => arginine (module M00844, complete in this genome)
1. Carbamoyl phosphate + L-Ornithine <=> L-Citrulline. Carbamoyl phosphate + L-Ornithine <=> Orthophosphate + L-Citrulline (R01398, EC 2.1.3.3). Catalysed by ornithine carbamoyltransferase: argF (GII34_13480).
2. L-Citrulline + L-Aspartate <=> N-(L-Arginino)succinate. ATP + L-Citrulline + L-Aspartate <=> AMP + Diphosphate + N-(L-Arginino)succinate (R01954, EC 6.3.4.5). Catalysed by argininosuccinate synthase: GII34_13470.
3. N-(L-Arginino)succinate <=> L-Arginine + Fumarate. N-(L-Arginino)succinate <=> Fumarate + L-Arginine (R01086, EC 4.3.2.1). Catalysed by argininosuccinate lyase: argH (GII34_13465).

## GDP-Man biosynthesis, Fru-6P => GDP-Man (module M01000, complete in this genome)
1. D-Fructose 6-phosphate <=> D-Mannose 6-phosphate. D-Mannose 6-phosphate <=> D-Fructose 6-phosphate (R00772, EC 5.3.1.8). Catalysed by mannose-6-phosphate isomerase: manA (GII34_16000).
2. D-Mannose 6-phosphate <=> D-Mannose 1-phosphate (R01818, EC 5.4.2.8). Catalysed by phosphomannomutase: GII34_11570.
3. D-Mannose 1-phosphate <=> GDP-mannose. GTP + D-Mannose 1-phosphate <=> Diphosphate + GDP-mannose (R00885, EC 2.7.7.13). Catalysed by mannose-1-phosphate guanylyltransferase: GII34_08220.

## UDP-Gal biosynthesis, Gal => UDP-Gal (module M00554, complete in this genome)
1. alpha-D-Galactose <=> alpha-D-Galactose 1-phosphate. ATP + alpha-D-Galactose <=> ADP + alpha-D-Galactose 1-phosphate (R01092, EC 2.7.1.6). Catalysed by galactokinase: galK (GII34_05630).
2. alpha-D-Galactose 1-phosphate <=> UDP-alpha-D-galactose. UDP-glucose + alpha-D-Galactose 1-phosphate <=> D-Glucose 1-phosphate + UDP-alpha-D-galactose (R00955, EC 2.7.7.12). Catalysed by UDPglucose--hexose-1-phosphate uridylyltransferase: galT (GII34_05635).

## Phosphate acetyltransferase-acetate kinase pathway, acetyl-CoA => acetate (module M00579, complete in this genome)
1. Acetyl-CoA <=> Acetyl phosphate. Acetyl-CoA + Orthophosphate <=> CoA + Acetyl phosphate (R00230, EC 2.3.1.8). Catalysed by phosphate acetyltransferase: GII34_20560.
2. Acetyl phosphate <=> Acetate. ATP + Acetate <=> ADP + Acetyl phosphate (R00315, EC 2.7.2.1). Catalysed by acetate kinase: GII34_20555.

## Proline degradation, proline => glutamate (module M00970, complete in this genome)
1. L-Proline <=> (S)-1-Pyrroline-5-carboxylate. L-Proline + Quinone <=> (S)-1-Pyrroline-5-carboxylate + Hydroquinone (R01253, EC 1.5.5.2). Catalysed by RHH-type transcriptional regulator, proline utilization regulon repressor / proline dehydrogenase / delta 1-pyrroline-5-carboxylate dehydrogenase: GII34_21765.
2. (S)-1-Pyrroline-5-carboxylate <=> L-Glutamate 5-semialdehyde. L-Glutamate 5-semialdehyde <=> (S)-1-Pyrroline-5-carboxylate + H2O (R03314). Non-enzymatic.
3. L-Glutamate 5-semialdehyde <=> L-Glutamate. L-Glutamate 5-semialdehyde + NADP+ + H2O <=> L-Glutamate + NADPH + H+ (R13148, EC 1.2.1.88). Catalysed by RHH-type transcriptional regulator, proline utilization regulon repressor / proline dehydrogenase / delta 1-pyrroline-5-carboxylate dehydrogenase: GII34_21765.

## UDP-Galf biosynthesis, UDP-Glc => UDP-Galf (module M01004, complete in this genome)
1. UDP-glucose <=> UDP-alpha-D-galactose (R00291, EC 5.1.3.2). Catalysed by UDP-glucose 4-epimerase: GII34_03880, galE (GII34_20665).
2. UDP-alpha-D-galactose <=> UDP-alpha-D-galactofuranose (R00505, EC 5.4.99.9). Catalysed by UDP-galactopyranose mutase: glf (GII34_22615).

## Cobalamin biosynthesis, aerobic, uroporphyrinogen III => precorrin 2 => cobyrinate a,c-diamide (module M00925, partly present)
1. Uroporphyrinogen III <=> Precorrin 2. Reaction R03194 (cobA, GII34_03935), as in step 6 of module M00846.
2. Precorrin 2 <=> Precorrin 3A. S-Adenosyl-L-methionine + Precorrin 2 <=> S-Adenosyl-L-homocysteine + Precorrin 3A + H+ (R03948, EC 2.1.1.130). Catalysed by precorrin-2 C20-methyltransferase / precorrin-3B C17-methyltransferase: GII34_11675.
3. Precorrin 3A <=> Precorrin 3B. Precorrin 3A + Oxygen + NADH + H+ <=> Precorrin 3B + NAD+ + H2O (R05217, EC 1.14.13.83). Catalysed by precorrin-3B synthase: GII34_11665.
